One carbon pool by folate in Mycoplasma agalactiae (strain PG2)
Subsystem of Path2Models BMID000000141876, a genome-scale metabolic model of Mycoplasma agalactiae (strain PG2). It holds 16 reactions and 6 genes.
The model assigns no subsystems; reactions are grouped by the KEGG pathway of their KEGG reaction, so a group may be only a fragment of its pathway. Arrows are two-way because the pipeline did not curate directions.

1. 5,10-Methylenetetrahydrofolate:glycine hydroxymethyltransferase, EC 2.1.2.1
   (6R)-5,10-methylenetetrahydrofolate + H2O + glycine <=> L-serine + (6S)-5,6,7,8-tetrahydrofolate  (intracellular)
   Genes: glyA [MAG_0700] or MetaCyc_GC0J_75_MONOMER

2. 10-Formyltetrahydrofolate:L-methionyl-tRNA N-formyltransferase, EC 2.1.2.9
   (6S)-5,6,7,8-tetrahydrofolate + N-formylmethionyl-tRNA(fMet) <=> 10-formyltetrahydrofolate(2-) + Met-tRNA(Met)  (intracellular)
   Genes: fmt [MAG_6280]

3. 5,10-Methenyltetrahydrofolate 5-hydrolase (decyclizing), EC 3.5.4.9, 6.3.4.3
   H2O + (6R)-5,10-methenyltetrahydrofolate <=> H(+) + 10-formyltetrahydrofolate(2-)  (intracellular)
   Genes: MAG_RS00705 [MAG_1380] or MetaCyc_GC0J_143_MONOMER

4. 10-Formyltetrahydrofolate amidohydrolase, EC 3.5.1.10
   H2O + 10-formyltetrahydrofolate(2-) <=> H(+) + formate + (6S)-5,6,7,8-tetrahydrofolate  (intracellular)

5. Formate:tetrahydrofolate ligase (ADP-forming), EC 3.5.4.9, 6.3.4.3
   ATP + formate + (6S)-5,6,7,8-tetrahydrofolate <=> 10-formyltetrahydrofolate(2-) + ADP + phosphate  (intracellular)

6. 5,10-Methylenetetrahydrofolate:D-alanine 2-hydroxymethyltransferase, EC 2.1.2.7
   D-alanine zwitterion + (6R)-5,10-methylenetetrahydrofolate + H2O <=> 2-methylserine zwitterion + (6S)-5,6,7,8-tetrahydrofolate  (intracellular)
   Genes: glyA [MAG_0700]

7. S-aminomethyldihydrolipoylprotein:(6S)-tetrahydrofolate aminomethyltransferase (ammonia-forming), EC 2.1.2.10
   NH4(+) + dihydrolipoylprotein + (6R)-5,10-methylenetetrahydrofolate <=> (6S)-5,6,7,8-tetrahydrofolate + S(8)-aminomethyldihydrolipoylprotein  (intracellular)
   Genes: glyA [MAG_0700]

8. Trimethylsulfonium:tetrahydrofolate N-methyltransferase, EC 2.1.1.19
   H(+) + 5-methyltetrahydrofolate(2-) + dimethyl sulfide <=> trimethylsulfonium + (6S)-5,6,7,8-tetrahydrofolate  (intracellular)

9. 5-Methyltetrahydrofolate:L-homocysteine S-methyltransferase, EC 2.1.1.13, 2.1.1.14
   L-methionine zwitterion + (6S)-5,6,7,8-tetrahydrofolate <=> homocysteine zwitterion + 5-methyltetrahydrofolate(2-)  (intracellular)

10. 5-methyltetrahydrofolate:NAD+ oxidoreductase, EC 1.5.1.20
   H(+) + NADH(2-) + (6R)-5,10-methylenetetrahydrofolate <=> 5-methyltetrahydrofolate(2-) + NAD(+)  (intracellular)

11. 5-methyltetrahydrofolate:ferredoxin oxidoreductase, EC 1.5.7.1
   2 H(+) + 2 reduced ferredoxin + (6R)-5,10-methylenetetrahydrofolate <=> 2 oxidized ferredoxin + 5-methyltetrahydrofolate(2-)  (intracellular)

12. 5,10-methylenetetrahydrofolate:NAD+ oxidoreductase, EC 1.5.1.15, 1.5.1.5
   (6R)-5,10-methylenetetrahydrofolate + NAD(+) <=> NADH(2-) + (6R)-5,10-methenyltetrahydrofolate  (intracellular)
   Genes: MAG_RS00705 [MAG_1380] or MetaCyc_GC0J_143_MONOMER

13. 5,10-methylenetetrahydrofolate:NADP+ oxidoreductase, EC 1.5.1.5
   (6R)-5,10-methylenetetrahydrofolate + NADP(+) <=> (6R)-5,10-methenyltetrahydrofolate + NADPH  (intracellular)
   Genes: MAG_RS00705 [MAG_1380] or MetaCyc_GC0J_143_MONOMER

14. 5-Formyltetrahydrofolate cyclo-ligase (ADP-forming), EC 6.3.3.2
   H(+) + ATP + 5-Formyltetrahydrofolate <=> H(+) + (6R)-5,10-methenyltetrahydrofolate + ADP + phosphate  (intracellular)
   Genes: MAG_RS02935 [MAG_5750]

15. 5,6,7,8-tetrahydrofolate:NADP+ oxidoreductase, EC 1.5.1.3
   H(+) + dihydrofolate(2-) + NADPH <=> NADP(+) + (6S)-5,6,7,8-tetrahydrofolate  (intracellular)

16. 5,10-Methylenetetrahydrofolate:dUMP C-methyltransferase, EC 2.1.1.45
   (6R)-5,10-methylenetetrahydrofolate + dUMP <=> dTMP + dihydrofolate(2-)  (intracellular)

Genes: glyA, MetaCyc_GC0J_75_MONOMER, MAG_RS00705, MetaCyc_GC0J_143_MONOMER, MAG_RS02935, fmt